One subsystem of 1316411.3 (emmamglass/PATHGENN), a genome-scale metabolic model of Streptococcus sp. HSISS2: 6 reactions and 5 genes.
The model file names no subsystems; reactions are grouped by the subsystem or pathway that their identifiers have in BiGG, VMH, KEGG or MetaCyc, so a group may be only a fragment of its pathway.
The model names genes by KEGG entries, such as seqi:A6J79_02320. These are probably homologs, not this organism's own genes.

reaction | equation | compartment | EC | gene rule | PMID
butanal dehydrogenase | Butanal + NAD + CoA ⇌ Butyryl-CoA + NADH + H+ | cytosol | 1.2.1.10, 1.2.1.57, 1.2.1.87 | seqi:A6J79_02320 or ssr:SALIVB_2019 | -
(R,R)-Butane-2,3-diol:NAD+ oxidoreductase | BDOH + NAD ⇌ ACTN + NADH + H+ | cytosol | 1.1.1.4 | seqi:A6J79_00870 or strs:SSAL8618_05755 | -
Acetoin:NAD+ oxidoreductase | ACTN + NAD ⇌ DTYL + NADH + H+ | cytosol | 1.1.1.-, 1.1.1.304, 1.1.1.5 | strs:SSAL8618_05755 | -
(R)-Acetoin:NAD+ oxidoreductase | (-)-acetoin + NAD ⇌ DTYL + NADH + H+ | cytosol | 1.1.1.303 | seqi:A6J79_00870 or strs:SSAL8618_05755 | -
(S,S)-Butane-2,3-diol:NAD+ oxidoreductase | (S,S)-2,3-Butanediol + NAD ⇌ NADH + H+ + ACTN | cytosol | 1.1.1.76 | strs:SSAL8618_05755 | -
(S)-2-Hydroxy-2-Methyl-3-Oxobutanoate Carboxy-Lyase | H+ + (2S)-2-hydroxy-2-methyl-3-oxobutanoate → CO2 + (-)-acetoin | cytosol | 4.1.1.5 | ssr:SALIVB_0953 | -

Genes: seqi:A6J79_02320, ssr:SALIVB_2019, seqi:A6J79_00870, strs:SSAL8618_05755, ssr:SALIVB_0953

Subsystem: Butanoate metabolism